A KEGG organism pathway
Organism: Clostridium felsineum DSM 7320 (Prokaryotes > Bacteria > Clostridia > Clostridium)
Genes are placed on KEGG's reference pathway by orthology. The organism may not use every step.

## Reactions
  L-Prolyl-[pcp] => Pyrrole-2-carbonyl-[pcp]. L-Prolyl-[pcp] + 2 Electron-transferring flavoprotein <=> Pyrrole-2-carbonyl-[pcp] + 2 Reduced electron-transferring flavoprotein (R06747, EC 1.3.8.14). Catalysed by L-prolyl-PCP dehydrogenase: acdA (CROST_036530), pigA (CROST_042510).
  Malonyl-CoA => Dodecanoyl-[acyl-carrier protein]. Malonyl-CoA + Acetyl-CoA <=> Dodecanoyl-[acyl-carrier protein] (R11671). Catalysed by 3-oxoacyl-[acyl-carrier protein] reductase: fabG_1 (CROST_012110), fabG_2 (CROST_021670), fabG_3 (CROST_033800), fabG_4 (CROST_038810), fabG_5 (CROST_043720), fabG_6 (CROST_044750); [acyl-carrier-protein] S-malonyltransferase: fabD_1 (CROST_012100), fenF (CROST_027960), CROST_029100, fabD_2 (CROST_044760).

The pathway described above: Prodigiosin biosynthesis - Clostridium felsineum DSM 7320
KEGG pathway crw00333
Class: Metabolism > Biosynthesis of other secondary metabolites

Prodiginines are red-pigmented natural antibiotics that are produced as secondary metabolites and have received renewed attention because of potential clinical interests. In Serratia sp. or actinomycetes such as Streptomyces coelicolor, the tripyrrole molecules of prodigiosin and undecylprodigiosin are formed by the condensation of 4-methoxy-2,2'-bipyrrole-5-carbaldehyde and either 2-methyl-3-n-amyl-pyrrole or 2-undecylpyrrole. The Serratia pig gene cluster and the Streptomyces red gene cluster responsible for these biosynthesis pathways have been identified.
